SRR9206189.asm1 (Gibbons-Lab/2021_microbiome_course_data): Starch and sucrose metabolism
Organism: an organism or community that the file does not name
12 reactions and 9 genes.
The model file names no subsystems; reactions are grouped by the subsystem or pathway that their identifiers have in BiGG, VMH, KEGG or MetaCyc, so a group may be only a fragment of its pathway.

reaction | equation | compartment | EC | gene rule | PMID
BGLA: Beta-glucosidase | Cellobiose + H2O <-> 2 D-Glucose | cytosol | 3.2.1.21, 3.2.1.74 | k141_119_169 or k141_125_111 | -
MAL6PG: Maltose 6  phosphate glucosidase | H2O + Maltose 6'-phosphate <-> D-Glucose 6-phosphate + D-Glucose | cytosol | 3.2.1.122 | - | -
BGLK: Beta-glucoside kinase | ATP + Cellobiose + H2O -> ADP + D-Glucose 6-phosphate + D-Glucose + H+ | cytosol | - | k141_50_7 | -
GLCS3_1: Glycogen synthase  ADPGlc   4 units | 4 ADPglucose -> 4 ADP + Glycogen 4 units linear glucan + 4 H+ | cytosol | - | - | -
GLBRAN3: 1 4 alpha glucan branching enzyme  glyg4n   bglyg4n | Glycogen 4 units linear glucan -> Branching glycogen 4 units | cytosol | - | - | -
GLDBRAN3: Glycogen debranching enzyme  bglyg4n   glyg4n | Branching glycogen 4 units -> Glycogen 4 units linear glucan | cytosol | - | k141_111_9 | -
ISOAML: Isoamylase | Branching glycogen 4 units + H2O -> Maltotetraose | cytosol | - | k141_111_9 | -
MAK: RXN-12960 | ATP + Maltose <-> ADP + H+ + Alpha-maltose 1-phosphate | cytosol | - | k141_26_2 | -
MALTT: Maltosyltransferase  4 units specific | 2 Alpha-maltose 1-phosphate -> Glycogen 4 units linear glucan + 2 Phosphate | cytosol | - | - | -
MALT: Alpha glucosidase | H2O + Maltose -> 2 D-Glucose | cytosol | 3.2.1.20 | k141_125_127 or k141_98_5 | -
PEPA: MNXR86162 | Maltose + Phosphate -> H2O + Maltose 6'-phosphate | cytosol | - | k141_51_312 | -
PGMT_2 | Beta D Glucose 1 phosphate -> D-Glucose 6-phosphate | cytosol | - | k141_99_292 | -

Genes: k141_119_169, k141_125_111, k141_50_7, k141_111_9, k141_26_2, k141_125_127, k141_98_5, k141_51_312, k141_99_292